One subsystem of SRR9205963.asm1 (Gibbons-Lab/2021_microbiome_course_data), a genome-scale metabolic model of an organism or community that the file does not name: 4 reactions and 2 genes.
The model file names no subsystems; reactions are grouped by the subsystem or pathway that their identifiers have in BiGG, VMH, KEGG or MetaCyc, so a group may be only a fragment of its pathway.

reaction | equation | compartment | EC | gene rule | PMID
Cadmium  Cd2  transport out via proton antiport  cytosolexternal | Cadmium [cytosol] + H+ [periplasm] -> Cadmium [extracellular space] + H+ [cytosol] | several | - | k141_62_54 | -
Cadmium  Cd2  transport out via proton antiport  periplasmexternal | Cadmium [periplasm] + H+ [periplasm] -> Cadmium [extracellular space] + H+ [cytosol] | several | - | k141_62_54 | -
Zinc  Zn2  transport out via proton antiport  cytosolexternal | H+ [periplasm] + Zinc [cytosol] -> H+ [cytosol] + Zinc [extracellular space] | several | - | k141_35_4 or k141_62_54 | -
Zinc  Zn2  transport out via proton antiport  periplasmexternal | H+ [periplasm] + Zinc [periplasm] -> H+ [cytosol] + Zinc [extracellular space] | several | - | k141_35_4 or k141_62_54 | -

Subsystem: Heavy Metal Tolerance